Arginine and proline metabolism in Streptococcus mutans TCI 173
Subsystem of AGORA2 Streptococcus mutans TCI 173, a genome-scale metabolic model of Streptococcus mutans TCI 173, version 2.01. It holds 23 reactions and 27 genes.

reaction | equation | compartment | EC | gene rule | PMID
5-deoxyadenosine nuclosidase | 5-Deoxyadenosine + Water → 5-deoxyribose + Adenine | cytosol | - | - | -
acetylornithine transaminase | N(2)-acetyl-L-ornithine + 2-Oxoglutarate ⇌ 2-acetamido-5-oxopentanoate + L-glutamate | cytosol | 2.6.1.11 | K97_RS0102965 or WP_002267135.1 | -
glutamate 5-kinase | ATP + L-glutamate → ADP + L-Glutamate 5-phosphate | cytosol | 2.7.2.11 | WP_002267017.1 or K97_RS0101955 | -
Glutamate-5-semialdehyde dehydrogenase, reversible | L-Glutamate 5-phosphate + proton + Nicotinamide adenine dinucleotide phosphate - reduced ⇌ L-Glutamate 5-semialdehyde + Nicotinamide adenine dinucleotide phosphate + hydrogenphosphate | cytosol | 1.2.1.41 | K97_RS0101960 | -
ornithine transacetylase | N(2)-acetyl-L-ornithine + L-glutamate ⇌ N-acetyl-L-glutamate(2-) + Ornithine | cytosol | 2.3.1.35 | K97_RS0102955 | -
acetylglutamate kinase | N-acetyl-L-glutamate(2-) + ATP → N-acetyl-L-gamma-glutamyl phosphate(3-) + ADP | cytosol | 2.7.2.8 | (WP_019805870.1 or K97_RS0102960) or (K97_RS0102960 or WP_019805870.1) | -
L-Arginine:glycine amidinotransferase | 4-Aminobutanoate + L-arginine ⇌ 4-Guanidinobutanoate + Ornithine | cytosol | - | K97_RS0102155 | -
Adenosylmethionine Decarboxylase | S-Adenosyl-L-methionine + proton → S-Adenosylmethioninamine + Carbon dioxide | cytosol | 4.1.1.50 | - | -
Agmantine deiminase | agmatinium(2+) + Water → N-Carbamoylputrescine + Ammonium | cytosol | 3.5.3.12 | WP_002284096.1 or K97_RS0101100 | -
amidase | 4-Guanidinobutanamide + Water → 4-Guanidinobutanoate + Ammonium | cytosol | 3.5.1.4 | K97_RS0108495 | -
amidase | Water + 2-Phenylacetamide → Ammonium + phenylacetate | cytosol | 3.5.1.4 | K97_RS0108495 | -
amidase | Acetamide + Water → Acetate + Ammonium | cytosol | 3.5.1.4 | K97_RS0108495 | -
amidase | Acrylamide + Water → acrylate + Ammonium | cytosol | 3.5.1.4 | K97_RS0108495 | -
Carbamate kinase | ATP + Carbon dioxide + Ammonium ⇌ ADP + Carbamoyl phosphate + 2 proton | cytosol | 2.7.2.2 | arcC [WP_002262730.1] or K97_RS0101105 | -
N-acetylornithine carbamoyltransferase | N(2)-acetyl-L-ornithine + Carbamoyl phosphate → N-Acetyl-L-citrulline + hydrogenphosphate | cytosol | 2.1.3.9 | K97_RS0101210 or WP_019805823.1 | -
L-Erythro-4-Hydroxyglutamate:2-Oxoglutarate Aminotransferase | 2-Oxoglutarate + erythro-4-hydroxy-L-glutamate(1-) → 4-hydroxy-2-oxoglutarate(2-) + L-glutamate | cytosol | 2.6.1.1 | K97_RS0103585 or WP_002282097.1 or K97_RS0105835 or K97_RS0102830 | -
gamma-glutamyl-gamma aminobutyric acid dehydrogenase | gamma-glutamyl-gamma-butyraldehyde + Water + Nicotinamide adenine dinucleotide phosphate ⇌ gamma-glutamyl-gamma aminobutyric acid + 2 proton + Nicotinamide adenine dinucleotide phosphate - reduced | cytosol | 1.2.1.- | I6L88_RS04405 [WP_002263802.1] or K97_RS0104365 | -
Gamma-glutamyl-gamma aminobutyric acid dehydrogenase, NAD | gamma-glutamyl-gamma-butyraldehyde + Water + Nicotinamide adenine dinucleotide ⇌ gamma-glutamyl-gamma aminobutyric acid + 2 proton + Nicotinamide adenine dinucleotide - reduced | cytosol | 1.2.1.- | K97_RS0104365 or I6L88_RS04405 [WP_002263802.1] | -
methylthioadenosine nucleosidase | 5-Methylthioadenosine + Water → 5-Methylthio-D-ribose + Adenine | cytosol | 3.2.2.16 | K97_RS0107220 and K97_RS0107220 | -
L-ProlineNADP+ 5-oxidoreductase | Nicotinamide adenine dinucleotide phosphate + L-proline ⇌ 1-Pyrroline-5-carboxylate + 2 proton + Nicotinamide adenine dinucleotide phosphate - reduced | cytosol | 1.5.1.2 | K97_RS0108660 or proC [WP_002267840.1] | -
L-ProlineNAD+ 5-Oxidoreductase | Nicotinamide adenine dinucleotide + L-proline → 1-Pyrroline-5-carboxylate + 2 proton + Nicotinamide adenine dinucleotide - reduced | cytosol | 1.5.1.2, 1.5.99.8 | K97_RS0108660 or proC [WP_002267840.1] | -
Spermidine:putrescine 4-aminobutyltransferase | Putrescine + Spermidine ⇌ trimethylenediaminium + Homospermidine | cytosol | - | WP_019805953.1 or K97_RS0107430 | -
Putrescine:putrescine 4-aminobutyltransferase (ammonia-forming) | 2 Putrescine ⇌ Homospermidine + Ammonium | cytosol | - | K97_RS0107430 or WP_019805953.1 | -

Genes: WP_019805870.1, K97_RS0102960, K97_RS0101210, WP_019805823.1, K97_RS0102965, WP_002267135.1, WP_002284096.1, K97_RS0101100, K97_RS0108495, K97_RS0102155, arcC, K97_RS0101105, K97_RS0103585, WP_002282097.1, K97_RS0105835, K97_RS0102830, K97_RS0101960, I6L88_RS04405, K97_RS0104365, WP_002267017.1, K97_RS0101955, K97_RS0107220, K97_RS0102955, K97_RS0108660, proC, WP_019805953.1, K97_RS0107430